P2_A11 (Mvgnu/glyclact): Lysine metabolism
Organism: an organism or community that the file does not name
9 reactions and 7 genes.
The model file names no subsystems; reactions are grouped by the subsystem or pathway that their identifiers have in BiGG, VMH, KEGG or MetaCyc, so a group may be only a fragment of its pathway.

1. L-aminoadipate-semialdehyde dehydrogenase (NADH), EC 1.2.1.31
   L 2 Aminoadipate 6 semialdehyde + H2O + Nicotinamide adenine dinucleotide → L 2 Aminoadipate + 2 H+ + Nicotinamide adenine dinucleotide - reduced  (cytosol)

2. 2 aminoadipate transaminase, EC 2.6.1.39
   2 Oxoadipate + L-Glutamate ⇌ L 2 Aminoadipate + 2-Oxoglutarate  (cytosol)
   Genes: BBACCPMK_00987 or BBACCPMK_03328

3. 5-aminopentanoate:2-oxoglutarate aminotransferase, EC 2.6.1.48
   5-Aminopentanoate + 2-Oxoglutarate ⇌ L-Glutamate + 5-Oxopentanoate  (cytosol)
   Genes: BBACCPMK_01432

4. Glutarate-semialdehyde:NAD+ oxidoreductase, EC 1.2.1.20
   H2O + Nicotinamide adenine dinucleotide + 5-Oxopentanoate ⇌ Glutarate + 2 H+ + Nicotinamide adenine dinucleotide - reduced  (cytosol)
   Genes: BBACCPMK_00028 or BBACCPMK_02694

5. Glutaryl-CoA synthetase, EC 6.2.1.6
   ATP + Coenzyme A + Glutarate → ADP + Glutaryl-CoA mitochondria + Phosphate  (cytosol)
   Genes: BBACCPMK_02948

6. Glutaryl-CoA dehydrogenase (citosol), EC 1.3.8.6, 1.3.99.7
   Flavin adenine dinucleotide oxidized + Glutaryl-CoA mitochondria + H+ → Crotonoyl-CoA + CO2 + Flavin adenine dinucleotide reduced  (cytosol)

7. Cadaverine aminotranferase
   1,5-Diaminopentane + 2-Oxoglutarate → L-Glutamate + H2O + H+ + Piperideine  (cytosol)

8. Piperideine dehydrogenase, EC 1.5.1
   2 H2O + Nicotinamide adenine dinucleotide + Piperideine → 5-Aminopentanoate + H+ + Nicotinamide adenine dinucleotide - reduced  (cytosol)
   Genes: BBACCPMK_00476

9. Lysine racemase, EC 5.1.1.5, 5.1.1.9
   L-Lysine ⇌ D-Lysine  (cytosol)

Genes: BBACCPMK_00987, BBACCPMK_03328, BBACCPMK_01432, BBACCPMK_02948, BBACCPMK_00028, BBACCPMK_02694, BBACCPMK_00476